One subsystem of Path2Models BMID000000141060, a genome-scale metabolic model of Burkholderia pseudomallei (strain 668): 25 reactions and 31 genes.
The model assigns no subsystems; reactions are grouped by the KEGG pathway of their KEGG reaction, so a group may be only a fragment of its pathway. Arrows are two-way because the pipeline did not curate directions.

- (6R)-5,10-methylenetetrahydrofolate + dUMP ⇌ dTMP + dihydrofolate(2-) in the intracellular. 5,10-Methylenetetrahydrofolate:dUMP C-methyltransferase (EC 2.1.1.45), encoded by BURPS668_2833 or BURPS668_A1563 or MetaCyc_GJ9C_5515_MONOMER or MetaCyc_GJ9C_2827_MONOMER.
- H(+) + NADH(2-) + dihydrofolate(2-) ⇌ (6S)-5,6,7,8-tetrahydrofolate + NAD(+) in the intracellular. 5,6,7,8-tetrahydrofolate:NAD+ oxidoreductase (EC 1.5.1.3), encoded by BURPS668_2842.
- H(+) + NADH(2-) + folate ⇌ dihydrofolate(2-) + NAD(+) in the intracellular. dihydrofolate:NAD+ oxidoreductase (EC 1.5.1.3), encoded by BURPS668_2842.
- H(+) + dihydrofolate(2-) + NADPH ⇌ NADP(+) + (6S)-5,6,7,8-tetrahydrofolate in the intracellular. 5,6,7,8-tetrahydrofolate:NADP+ oxidoreductase (EC 1.5.1.3), encoded by BURPS668_2842 or MetaCyc_GJ9C_2836_MONOMER.
- H(+) + NADPH + folate ⇌ dihydrofolate(2-) + NADP(+) in the intracellular. dihydrofolate:NADP+ oxidoreductase (EC 1.5.1.3), encoded by BURPS668_2842.
- H(+) + (6R)-5,10-methylenetetrahydrofolate + NADPH ⇌ 5-methyltetrahydrofolate(2-) + NADP(+) in the intracellular. 5-methyltetrahydrofolate:NADP+ oxidoreductase (EC 1.5.1.20, 1.7.99.5), encoded by BURPS668_3836.
- L-methionine zwitterion + (6S)-5,6,7,8-tetrahydrofolate ⇌ homocysteine zwitterion + 5-methyltetrahydrofolate(2-) in the intracellular. 5-Methyltetrahydrofolate:L-homocysteine S-methyltransferase (EC 2.1.1.13, 2.1.1.14), encoded by BURPS668_0413 or BURPS668_0414 or BURPS668_2923 or MetaCyc_GJ9C_412_MONOMER or MetaCyc_GJ9C_413_MONOMER.
- H(+) + NADH(2-) + (6R)-5,10-methylenetetrahydrofolate ⇌ 5-methyltetrahydrofolate(2-) + NAD(+) in the intracellular. 5-methyltetrahydrofolate:NAD+ oxidoreductase (EC 1.5.1.20), encoded by BURPS668_3836 or MetaCyc_GJ9C_3828_MONOMER.
- 2 H(+) + 2 reduced ferredoxin + (6R)-5,10-methylenetetrahydrofolate ⇌ 2 oxidized ferredoxin + 5-methyltetrahydrofolate(2-) in the intracellular. 5-methyltetrahydrofolate:ferredoxin oxidoreductase (EC 1.5.7.1), encoded by BURPS668_3836.
- H(+) + 5-methyltetrahydrofolate(2-) + dimethyl sulfide ⇌ trimethylsulfonium + (6S)-5,6,7,8-tetrahydrofolate in the intracellular. Trimethylsulfonium:tetrahydrofolate N-methyltransferase (EC 2.1.1.19), no gene assigned.
- H(+) + N(2)-formyl-N(1)-(5-phospho-D-ribosyl)glycinamide(2-) + (6S)-5,6,7,8-tetrahydrofolate ⇌ 10-formyltetrahydrofolate(2-) + N(1)-(5-phospho-D-ribosyl)glycinamide(1-) in the intracellular. 10-Formyltetrahydrofolate:5'-phosphoribosylglycinamide formyltransferase (EC 2.1.2.2), encoded by BURPS668_0969 or BURPS668_1188 or BURPS668_3363 or MetaCyc_GJ9C_968_MONOMER.
- 10-formyltetrahydrofolate(2-) + 5-amino-1-(5-phospho-D-ribosyl)imidazole-4-carboxamide(2-) ⇌ 5-formamido-1-(5-phospho-D-ribosyl)imidazole-4-carboxamide(2-) + (6S)-5,6,7,8-tetrahydrofolate in the intracellular. 10-Formyltetrahydrofolate:5'-phosphoribosyl-5-amino-4-imidazolecarboxamide formyltransferase (EC 2.1.2.3), encoded by BURPS668_3363 or BURPS668_0969 or BURPS668_1188 or MetaCyc_GJ9C_3355_MONOMER.
- (6R)-5,10-methylenetetrahydrofolate + H2O + glycine ⇌ L-serine + (6S)-5,6,7,8-tetrahydrofolate in the intracellular. 5,10-Methylenetetrahydrofolate:glycine hydroxymethyltransferase (EC 2.1.2.1), encoded by BURPS668_3196 or BURPS668_A0828 or BURPS668_3926 or MetaCyc_GJ9C_4804_MONOMER or MetaCyc_GJ9C_3189_MONOMER.
- NH4(+) + dihydrolipoylprotein + (6R)-5,10-methylenetetrahydrofolate ⇌ (6S)-5,6,7,8-tetrahydrofolate + S(8)-aminomethyldihydrolipoylprotein in the intracellular. S-aminomethyldihydrolipoylprotein:(6S)-tetrahydrofolate aminomethyltransferase (ammonia-forming) (EC 2.1.2.10), encoded by BURPS668_3926 or BURPS668_3196 or BURPS668_A0828.
- H2O + 10-formyltetrahydrofolate(2-) ⇌ H(+) + formate + (6S)-5,6,7,8-tetrahydrofolate in the intracellular. 10-Formyltetrahydrofolate amidohydrolase (EC 3.5.1.10), encoded by BURPS668_0591 or BURPS668_A0839 or MetaCyc_GJ9C_4815_MONOMER or MetaCyc_GJ9C_590_MONOMER.
- ATP + formate + (6S)-5,6,7,8-tetrahydrofolate ⇌ 10-formyltetrahydrofolate(2-) + ADP + phosphate in the intracellular. Formate:tetrahydrofolate ligase (ADP-forming) (EC 3.5.4.9, 6.3.4.3), encoded by BURPS668_0969 or BURPS668_1188 or BURPS668_3363 or MetaCyc_GJ9C_2609_MONOMER.
- H2O + (6R)-5,10-methenyltetrahydrofolate ⇌ H(+) + 10-formyltetrahydrofolate(2-) in the intracellular. 5,10-Methenyltetrahydrofolate 5-hydrolase (decyclizing) (EC 3.5.4.9, 6.3.4.3), encoded by BURPS668_2616 or MetaCyc_GJ9C_2609_MONOMER.
- (6S)-5,6,7,8-tetrahydrofolate + N-formylmethionyl-tRNA(fMet) ⇌ 10-formyltetrahydrofolate(2-) + Met-tRNA(Met) in the intracellular. 10-Formyltetrahydrofolate:L-methionyl-tRNA N-formyltransferase (EC 2.1.2.9), encoded by BURPS668_0151 or BURPS668_2239.
- H2O + N(1)-(5-phospho-D-ribosyl)glycinamide(1-) + (6R)-5,10-methenyltetrahydrofolate ⇌ 2 H(+) + N(2)-formyl-N(1)-(5-phospho-D-ribosyl)glycinamide(2-) + (6S)-5,6,7,8-tetrahydrofolate in the intracellular. R04326 (EC 2.1.2.2), encoded by BURPS668_0969 or BURPS668_1188.
- 2 H(+) + 2 NADH(2-) + folate ⇌ (6S)-5,6,7,8-tetrahydrofolate + 2 NAD(+) in the intracellular. 5,6,7,8-tetrahydrofolate:NAD+ oxidoreductase (EC 1.5.1.3), encoded by BURPS668_2842.
- (6R)-5,10-methylenetetrahydrofolate + NAD(+) ⇌ NADH(2-) + (6R)-5,10-methenyltetrahydrofolate in the intracellular. 5,10-methylenetetrahydrofolate:NAD+ oxidoreductase (EC 1.5.1.15, 1.5.1.5), encoded by BURPS668_2616 or MetaCyc_GJ9C_2609_MONOMER.
- (6R)-5,10-methylenetetrahydrofolate + NADP(+) ⇌ (6R)-5,10-methenyltetrahydrofolate + NADPH in the intracellular. 5,10-methylenetetrahydrofolate:NADP+ oxidoreductase (EC 1.5.1.5), encoded by BURPS668_2616 or MetaCyc_GJ9C_2609_MONOMER.
- H2O + (6R)-5,10-methenyltetrahydrofolate ⇌ H(+) + 5-Formyltetrahydrofolate in the intracellular. S-Aminomethyldihydrolipoylprotein:(6S)-tetrahydrofolate aminomethyltransferase (ammonia-forming) (EC 2.1.2.10), encoded by BURPS668_3926.
- 2 H(+) + 2 NADPH + folate ⇌ 2 NADP(+) + (6S)-5,6,7,8-tetrahydrofolate in the intracellular. 5,6,7,8-tetrahydrofolate:NADP+ oxidoreductase (EC 1.5.1.3), encoded by BURPS668_2842.
- D-alanine zwitterion + (6R)-5,10-methylenetetrahydrofolate + H2O ⇌ 2-methylserine zwitterion + (6S)-5,6,7,8-tetrahydrofolate in the intracellular. 5,10-Methylenetetrahydrofolate:D-alanine 2-hydroxymethyltransferase (EC 2.1.2.7), encoded by BURPS668_3196 or BURPS668_3926 or BURPS668_A0828.

Genes: BURPS668_0969, BURPS668_1188, BURPS668_3363, MetaCyc_GJ9C_968_MONOMER, MetaCyc_GJ9C_3355_MONOMER, BURPS668_2833, BURPS668_A1563, MetaCyc_GJ9C_5515_MONOMER, MetaCyc_GJ9C_2827_MONOMER, BURPS668_3196, BURPS668_A0828, BURPS668_3926, MetaCyc_GJ9C_4804_MONOMER, MetaCyc_GJ9C_3189_MONOMER, BURPS668_0413, BURPS668_0414, BURPS668_2923, MetaCyc_GJ9C_412_MONOMER, MetaCyc_GJ9C_413_MONOMER, BURPS668_0591, BURPS668_A0839, MetaCyc_GJ9C_4815_MONOMER, MetaCyc_GJ9C_590_MONOMER, BURPS668_2842, MetaCyc_GJ9C_2836_MONOMER, BURPS668_3836, MetaCyc_GJ9C_3828_MONOMER, BURPS668_2616, MetaCyc_GJ9C_2609_MONOMER, BURPS668_0151, BURPS668_2239

Subsystem: One carbon pool by folate